# Exopolysaccharide biosynthesis - Bacillus cereus ATCC 14579
KEGG pathway bce00543
Organism: Bacillus cereus ATCC 14579 (Prokaryotes > Bacteria > Bacilli > Bacillus)
Projected from a reference pathway through KEGG orthologs, so not all of it need apply to this organism.
Class: Metabolism > Glycan biosynthesis and metabolism

Extracellular polysaccharides or exopolysaccharides (EPS) are diverse macromolecules synthesized by microorganisms and secreted into the surrounding environment. Major parts of biofilms for bacterial communities are formed by exopolysaccharides, such as colonic acid, alginate, Psl polysaccharide, poly-N-acetyl-glucosamine and vibrio polysaccharide. Other examples of EPSs include amylovoran and stewartan in plant-pathogenic bacteria, as well as industrially used xanthan.

## Genes
* BC5203: Undecaprenyl-phosphate alpha-N-acetylglucosaminephosphotransferase [K02851; EC 2.7.8.33, 2.7.8.35]
* BC0109: Serine acetyltransferase [K00640; EC 2.3.1.30]
